Other Amino Acid Metabolism in Mycobacterium tuberculosis H37Rv
Subsystem of Published model iNJ661, a genome-scale metabolic model of Mycobacterium tuberculosis H37Rv. It holds 5 reactions and 4 genes.
The model file names no subsystems; reactions are grouped by the subsystem or pathway that their identifiers have in BiGG, VMH, KEGG or MetaCyc, so a group may be only a fragment of its pathway.

- acetamide + H2O => Acetate + Ammonium in the cytosol. amidase (EC 3.5.1.4), encoded by amiA2.
- Choline + NAD+ => Betaine aldehyde + H+ + NADH in the cytosol. choline dehydrogenase (EC 1.1.1, 1.1.1.1), no gene assigned.
- D-Alanine + H2O + O2 => Hydrogen peroxide + Ammonium + Pyruvate in the cytosol. D-Alanine Oxidase (EC 1.4.3.19, 1.4.3.3), encoded by aao.
- L-Alanine + Reduced glutathione => Cys-Gly + 5-L-Glutamyl-L-alanine in the cytosol. g-glutamyltransferase (EC 2.3.2.2), encoded by ggtA and ggtB.
- H+ + Ammonium hydroxide <=> H2O + Ammonium in the cytosol. NH4OH dissociation, no gene assigned.